A KEGG organism pathway
Organism: Shinella zoogloeoides (Prokaryotes > Bacteria > Alphaproteobacteria > Shinella)
Derived from the reference map by orthology, which does not show that the pathway is active here.

Reactions
Nitrous oxide => Nitrogen. Nitrogen + 2 Ferricytochrome c + H2O <=> Nitrous oxide + 2 Ferrocytochrome c + 2 H+ (R02804, EC 1.7.2.4). Catalysed by nitrous-oxide reductase: nosZ (K8M09_21950).

This pathway is Nitrogen cycle - Shinella zoogloeoides.
KEGG pathway szo01310
Class: Pathway map

This map is essentially the same as map00910 Nitrogen metabolism, but an emphasis here is how chemical compounds are transformed as a biogeochemical cycle and how different microorganisms are involved in specific transformation processes represented by KEGG module M numbers. They include: nitrogen fixation of converting atmospheric nitrogen to ammonia by diazotrophs, such as Rhizobium and Klebsiella, nitrification or oxidation of ammonia to nitrite and nitrate by denitrifying bacteria, such as Nitrosospira, denitrification or reduction of nitrate ultimately to molecular nitrogen by denitrifying bacteria, such as Pseudomonas, dissimilatory nitrate reduction from nitrate to ammonia by many bacteria including Enterobacteria, and annamox or anaerobic ammonium oxidation for conversion of nitrite and ammonium ion directly to molecular nitrogen by certain Planctomycetota. In the nitrogen cycle, eukaryotes are involved only in the energy-consuming assimilatory nitrate reduction. More details of organism groups responsible for each transformation step can be viewed from Taxonomy mapping.
